One subsystem of 1650661.0 (lanl/friendlyNets), a genome-scale metabolic model of Clostridium phoceensis: 4 reactions and 5 genes.
The model file names no subsystems; reactions are grouped by the subsystem or pathway that their identifiers have in BiGG, VMH, KEGG or MetaCyc, so a group may be only a fragment of its pathway.

- D-Tagatose 6-phosphate + ATP → D-Tagatose 1,6-biphosphate + ADP + H+ in the cytosol. ATP:D-tagatose-6-phosphate 1-phosphotransferase (EC 2.7.1.11, 2.7.1.144, 2.7.1.56), encoded by WP_050624814.1 or WP_050623657.1.
- UDP-glucose ⇌ UDP-galactose in the cytosol. UDPglucose 4-epimerase (EC 5.1.3.2), encoded by WP_050625364.1.
- UDP-galactose ⇌ UDP-D-galacto-1,4-furanose in the cytosol. UDP-D-galactopyranose furanomutase (EC 5.4.99.9), encoded by WP_077138688.1.
- N-Acetyl-D-galactosamine 6-phosphate + H2O ⇌ D-Galactosamine 6-phosphate + Acetate in the cytosol. N-Acetyl-D-galactosamine 6-phosphate amidohydrolase (EC 3.5.1.25), encoded by WP_050624619.1.

Subsystem: Galactose metabolism